One subsystem of iRR1083 (opencobra/m_model_collection), a genome-scale metabolic model of Salmonella enterica subsp. enterica serovar Typhimurium str. LT2: 18 reactions and 27 genes.
The model file names no subsystems; reactions are grouped by the subsystem or pathway that their identifiers have in BiGG, VMH, KEGG or MetaCyc, so a group may be only a fragment of its pathway.

1. enolase, EC 4.2.1.11
   D Glycerate 2 phosphate <-> H2O + Phosphoenolpyruvate  (cytosol)
   Genes: eno

2. pyruvate kinase, EC 2.7.1.40
   Phosphoenolpyruvate + H + ADP -> Pyruvate + ATP  (cytosol)
   Genes: pykF or pykA

3. pyruvate dehydrogenase, EC 1.2.1, 1.2.1.51, 1.2.4.1
   Pyruvate + NAD+ + CoA -> Acetyl CoA + CO2 + Nicotinamide adenine dinucleotide reduced  (cytosol)
   Genes: aceE and aceF and lpdA

4. phosphoenolpyruvate synthase, EC 2.7.9.2
   H2O + Pyruvate + ATP -> Phosphate + Phosphoenolpyruvate + 2 H + AMP  (cytosol)
   Genes: pps

5. fructose 6 phosphate aldolase, EC 4.1.2
   D Fructose 6 phosphate <-> Dihydroxyacetone + Glyceraldehyde 3 phosphate  (cytosol)
   Genes: talC

6. fructose bisphosphate aldolase, EC 4.1.2.13
   D Fructose 1 6 bisphosphate <-> Dihydroxyacetone phosphate + Glyceraldehyde 3 phosphate  (cytosol)
   Genes: fbaB or fba

7. triose phosphate isomerase, EC 5.3.1.1
   Dihydroxyacetone phosphate <-> Glyceraldehyde 3 phosphate  (cytosol)
   Genes: tpiA

8. glyceraldehyde 3 phosphate dehydrogenase NAD, EC 1.2.1.12, 1.2.1.59
   Phosphate + NAD+ + Glyceraldehyde 3 phosphate <-> 3 Phospho D glyceroyl phosphate + H + Nicotinamide adenine dinucleotide reduced  (cytosol)
   Genes: gapA

9. phosphoglycerate kinase, EC 2.7.2.3
   3 Phospho D glyceroyl phosphate + ADP <-> ATP + 3 Phospho D glycerate  (cytosol)
   Genes: pgk

10. phosphoglycerate mutase, EC 5.4.2.1, 5.4.2.11, 5.4.2.12
   3 Phospho D glycerate <-> D Glycerate 2 phosphate  (cytosol)
   Genes: pmgI or gpmA or gpmB

11. fructose bisphosphatase, EC 3.1.3.11
   H2O + D Fructose 1 6 bisphosphate -> Phosphate + D Fructose 6 phosphate  (cytosol)
   Genes: fbp or glpX

12. phosphofructokinase, EC 2.7.1.11
   ATP + D Fructose 6 phosphate -> H + ADP + D Fructose 1 6 bisphosphate  (cytosol)
   Genes: pfkA or pfkB

13. glucose 6 phosphate isomerase, EC 5.3.1.9
   D Glucose 6 phosphate <-> D Fructose 6 phosphate  (cytosol)
   Genes: pgi

14. Glucose 1 phosphatase, EC 3.1.3.10
   H2O + D Glucose 1 phosphate -> Phosphate + D Glucose  (cytosol)
   Genes: agp

15. hexokinase D glucoseATP, EC 2.7.1.1, 2.7.1.2
   ATP + D Glucose -> D Glucose 6 phosphate + H + ADP  (cytosol)
   Genes: glk

16. glycogen phosphorylase
   glycogen + Phosphate -> D Glucose 1 phosphate  (cytosol)
   Genes: malP or glgP

17. glucose 1 phosphate adenylyltransferase, EC 2.7.7.27
   H + ATP + D Glucose 1 phosphate -> Diphosphate + ADPglucose  (cytosol)
   Genes: glgC

18. glycogen synthase ADPGlc, EC 2.4.1.21
   ADPglucose -> glycogen + H + ADP  (cytosol)
   Genes: glgA

Subsystem: Glycolysis / Gluconeogenesis